Carbohydrates and related molecules in an organism or community that the file does not name
Subsystem of SRR9205599.asm1 (Gibbons-Lab/2021_microbiome_course_data), a genome-scale metabolic model of an organism or community that the file does not name. It holds 10 reactions and 8 genes.
The model file names no subsystems; reactions are grouped by the subsystem or pathway that their identifiers have in BiGG, VMH, KEGG or MetaCyc, so a group may be only a fragment of its pathway.

reaction | equation | compartment | EC | gene rule | PMID
Aldehyde dehydrogenase  aminoacetaldehyde  NAD | Aminoacetaldehyde C2H5NO + H2O + Nicotinamide adenine dinucleotide → Glycine + 2 H+ + Nicotinamide adenine dinucleotide - reduced | cytosol | - | - | -
Arabinose reductase | L-Arabinose + H+ + Nicotinamide adenine dinucleotide phosphate - reduced ⇌ L Arabinitol + Nicotinamide adenine dinucleotide phosphate | cytosol | 1.1.1.2, 1.1.1.21 | k141_158_27 | -
Galactarate dehydratase | D Galactarate → 5 Dehydro 4 deoxy D glucarate + H2O | cytosol | 4.2.1.42 | k141_20_49 | -
5 dehydro 4 deoxyglucarate aldolase | 5 Dehydro 4 deoxy D glucarate → 2 Hydroxy 3 oxopropanoate + Pyruvate | cytosol | 4.1.2.20 | - | -
2 hydroxy 3 oxopropionate reductase  NAD | (R)-Glycerate + Nicotinamide adenine dinucleotide ⇌ 2 Hydroxy 3 oxopropanoate + H+ + Nicotinamide adenine dinucleotide - reduced | cytosol | 1.1.1.60 | - | -
Glyoxalate carboligase | 2 Glyoxylate + H+ → 2 Hydroxy 3 oxopropanoate + CO2 | cytosol | 4.1.1.47 | k141_1_35 | -
Inositol catabolic reactions  lumped | 2-Inosose + ATP → ADP + Dihydroxyacetone phosphate + 2 H+ + Malonate semialdehyde | cytosol | - | k141_102_40 and k141_153_11 and k141_1_35 | -
Alpha N arabinofuranosidase | Alpha L Arabinan + 3 H2O → 3 L-Arabinose | extracellular space | - | k141_39_122 | -
B phosphoglucomutase | Beta D glucose 6 phosphate ⇌ Beta D Glucose 1 phosphate | cytosol | 5.4.2.6 | k141_155_78 | -
Succinate dehydrogenase | Flavin adenine dinucleotide reduced [cytosol] + 2 H+ [extracellular space] + Menaquinone 7 [cytosol] → Flavin adenine dinucleotide oxidized [cytosol] + 2 H+ [cytosol] + Menaquinol 7 [cytosol] | several | - | k141_93_128 | -

Genes: k141_158_27, k141_20_49, k141_1_35, k141_102_40, k141_153_11, k141_39_122, k141_155_78, k141_93_128